A KEGG organism pathway
Organism: Candidatus Nitrotoga arctica (Prokaryotes > Bacteria > Betaproteobacteria > Nitrotoga) (part 1 of 2)
Genes are placed on KEGG's reference pathway by orthology. The organism may not use every step.

## Reaction sequence 1
Step 1: Pyruvate <=> (S)-2-Acetolactate. (S)-2-Acetolactate + CO2 <=> 2 Pyruvate (R00226, EC 2.2.1.6). Catalysed by acetolactate synthase I/II/III large subunit: ilvI (NTG6680_2862); acetolactate synthase I/III small subunit: ilvH (NTG6680_2861).
Step 2: (S)-2-Acetolactate <=> 3-Hydroxy-3-methyl-2-oxobutanoic acid (R05071, EC 1.1.1.86). Catalysed by ketol-acid reductoisomerase: ilvC (NTG6680_2860).
Step 3: 3-Hydroxy-3-methyl-2-oxobutanoic acid <=> (R)-2,3-Dihydroxy-3-methylbutanoate. (R)-2,3-Dihydroxy-3-methylbutanoate + NADP+ <=> 3-Hydroxy-3-methyl-2-oxobutanoic acid + NADPH + H+ (R04440, EC 1.1.1.86). Catalysed by ketol-acid reductoisomerase: ilvC.
Alternative to steps 2-3: (S)-2-Acetolactate => (R)-2,3-Dihydroxy-3-methylbutanoate. (R)-2,3-Dihydroxy-3-methylbutanoate + NADP+ <=> (S)-2-Acetolactate + NADPH + H+ (R04439, EC 1.1.1.86). Catalysed by ketol-acid reductoisomerase: ilvC.
Step 4: (R)-2,3-Dihydroxy-3-methylbutanoate <=> 3-Methyl-2-oxobutanoic acid. (R)-2,3-Dihydroxy-3-methylbutanoate <=> 3-Methyl-2-oxobutanoic acid + H2O (R04441, EC 4.2.1.9). Catalysed by dihydroxy-acid dehydratase: ilvD (NTG6680_1945).
Step 5: 3-Methyl-2-oxobutanoic acid <=> L-Valine. L-Valine + 2-Oxoglutarate <=> 3-Methyl-2-oxobutanoic acid + L-Glutamate (R01214, EC 2.6.1.42). Catalysed by branched-chain amino acid aminotransferase: ilvE (NTG6680_0946).
Step 6: New starting compound: 2-Oxobutanoate <=> (S)-2-Aceto-2-hydroxybutanoate. Pyruvate + 2-Oxobutanoate <=> (S)-2-Aceto-2-hydroxybutanoate + CO2 (R08648, EC 2.2.1.6). Catalysed by acetolactate synthase I/II/III large subunit: ilvI; acetolactate synthase I/III small subunit: ilvH.
Step 7: (S)-2-Aceto-2-hydroxybutanoate <=> (R)-3-Hydroxy-3-methyl-2-oxopentanoate (R05069, EC 1.1.1.86). Catalysed by ketol-acid reductoisomerase: ilvC.
Step 8: (R)-3-Hydroxy-3-methyl-2-oxopentanoate <=> (R)-2,3-Dihydroxy-3-methylpentanoate. (R)-2,3-Dihydroxy-3-methylpentanoate + NADP+ <=> (R)-3-Hydroxy-3-methyl-2-oxopentanoate + NADPH + H+ (R05068, EC 1.1.1.86). Catalysed by ketol-acid reductoisomerase: ilvC.
Step 9: (R)-2,3-Dihydroxy-3-methylpentanoate <=> (S)-3-Methyl-2-oxopentanoic acid. (R)-2,3-Dihydroxy-3-methylpentanoate <=> (S)-3-Methyl-2-oxopentanoic acid + H2O (R05070, EC 4.2.1.9). Catalysed by dihydroxy-acid dehydratase: ilvD.
Step 10: (S)-3-Methyl-2-oxopentanoic acid <=> L-Isoleucine. L-Isoleucine + 2-Oxoglutarate <=> (S)-3-Methyl-2-oxopentanoic acid + L-Glutamate (R02199, EC 2.6.1.42). Catalysed by branched-chain amino acid aminotransferase: ilvE.

## Reaction sequence 2 (genes listed for only part of it)
Step 1: 5-Phospho-alpha-D-ribose 1-diphosphate <=> 1-(5-Phospho-D-ribosyl)-ATP. 1-(5-Phospho-D-ribosyl)-ATP + Diphosphate <=> ATP + 5-Phospho-alpha-D-ribose 1-diphosphate (R01071, EC 2.4.2.17). Catalysed by ATP phosphoribosyltransferase: hisG (NTG6680_3144); ATP phosphoribosyltransferase regulatory subunit: hisZ (NTG6680_2442).
Step 2: 1-(5-Phospho-D-ribosyl)-ATP <=> Phosphoribosyl-AMP. 1-(5-Phospho-D-ribosyl)-ATP + H2O <=> Phosphoribosyl-AMP + Diphosphate (R04035, EC 3.6.1.31). Catalysed by phosphoribosyl-ATP pyrophosphohydrolase: hisE (NTG6680_2800).
Step 3: Phosphoribosyl-AMP <=> 5-(5-Phospho-D-ribosylaminoformimino)-1-(5-phosphoribosyl)-imidazole-4-carboxamide. Phosphoribosyl-AMP + H2O <=> 5-(5-Phospho-D-ribosylaminoformimino)-1-(5-phosphoribosyl)-imidazole-4-carboxamide (R04037, EC 3.5.4.19). Catalysed by phosphoribosyl-AMP cyclohydrolase: hisI (NTG6680_2801).
Step 4: 5-(5-Phospho-D-ribosylaminoformimino)-1-(5-phosphoribosyl)-imidazole-4-carboxamide <=> N-(5'-Phospho-D-1'-ribulosylformimino)-5-amino-1-(5''-phospho-D-ribosyl)-4-imidazolecarboxamide (R04640, EC 5.3.1.16). Catalysed by phosphoribosylformimino-5-aminoimidazole carboxamide ribotide isomerase: hisA (NTG6680_2803).
Step 5: N-(5'-Phospho-D-1'-ribulosylformimino)-5-amino-1-(5''-phospho-D-ribosyl)-4-imidazolecarboxamide <=> D-erythro-1-(Imidazol-4-yl)glycerol 3-phosphate. N-(5'-Phospho-D-1'-ribulosylformimino)-5-amino-1-(5''-phospho-D-ribosyl)-4-imidazolecarboxamide + L-Glutamine <=> D-erythro-1-(Imidazol-4-yl)glycerol 3-phosphate + 1-(5'-Phosphoribosyl)-5-amino-4-imidazolecarboxamide + L-Glutamate (R04558, EC 4.3.2.10). Catalysed by imidazole glycerol-phosphate synthase subunit HisF: hisF (NTG6680_2802); imidazole glycerol-phosphate synthase subunit HisH: hisH (NTG6680_2804).
Step 6: D-erythro-1-(Imidazol-4-yl)glycerol 3-phosphate <=> 3-(Imidazol-4-yl)-2-oxopropyl phosphate. D-erythro-1-(Imidazol-4-yl)glycerol 3-phosphate <=> 3-(Imidazol-4-yl)-2-oxopropyl phosphate + H2O (R03457, EC 4.2.1.19). Catalysed by imidazoleglycerol-phosphate dehydratase: hisB (NTG6680_2805).
Step 7: 3-(Imidazol-4-yl)-2-oxopropyl phosphate <=> L-Histidinol phosphate. L-Histidinol phosphate + 2-Oxoglutarate <=> 3-(Imidazol-4-yl)-2-oxopropyl phosphate + L-Glutamate (R03243, EC 2.6.1.9). Catalysed by histidinol-phosphate aminotransferase: hisC (NTG6680_2182), hisC (NTG6680_2806).
Step 8: L-Histidinol phosphate <=> L-Histidinol. Reaction R03013. No gene is listed for this step.
Step 9: L-Histidinol <=> L-Histidinal. L-Histidinol + NAD+ <=> L-Histidinal + NADH + H+ (R03012, EC 1.1.1.23). Catalysed by histidinol dehydrogenase: hisD (NTG6680_3143).
Step 10: L-Histidinal <=> L-Histidine. L-Histidinal + H2O + NAD+ <=> L-Histidine + NADH + H+ (R01163, EC 1.1.1.23). Catalysed by histidinol dehydrogenase: hisD.

## Reaction sequence 3
Step 1: Chorismate <=> 4-Hydroxybenzoate. 4-Hydroxybenzoate + Pyruvate <=> Chorismate (R01302, EC 4.1.3.40). Catalysed by chorismate lyase: ubiC (NTG6680_2955).
Step 2: 4-Hydroxybenzoate + all-trans-Polyprenyl diphosphate <=> 4-Hydroxy-3-polyprenylbenzoate. all-trans-Polyprenyl diphosphate + 4-Hydroxybenzoate <=> 4-Hydroxy-3-polyprenylbenzoate + Diphosphate (R05000, EC 2.5.1.39). Catalysed by 4-hydroxybenzoate polyprenyltransferase: ubiA (NTG6680_2954).
Step 3: 4-Hydroxy-3-polyprenylbenzoate <=> 2-Polyprenylphenol. 2-Polyprenylphenol + CO2 <=> 4-Hydroxy-3-polyprenylbenzoate (R04985, EC 4.1.1.98). Catalysed by 4-hydroxy-3-polyprenylbenzoate decarboxylase: ubiD (NTG6680_3159); flavin prenyltransferase: ubiX (NTG6680_3129).
Step 4: 2-Polyprenylphenol <=> 2-Polyprenyl-6-hydroxyphenol. 2-Polyprenylphenol + NADPH + H+ + Oxygen <=> 2-Polyprenyl-6-hydroxyphenol + NADP+ + H2O (R08768, EC 1.14.13.240). Catalysed by 2-polyprenylphenol 6-hydroxylase: NTG6680_3017.
Step 5: 2-Polyprenyl-6-hydroxyphenol <=> 2-Polyprenyl-6-methoxyphenol. 2-Polyprenyl-6-hydroxyphenol + S-Adenosyl-L-methionine <=> 2-Polyprenyl-6-methoxyphenol + S-Adenosyl-L-homocysteine (R08769, EC 2.1.1.222). Catalysed by 2-polyprenyl-6-hydroxyphenyl methylase / 3-demethylubiquinone-9 3-methyltransferase: ubiG (NTG6680_2187).
Step 6: 2-Polyprenyl-6-methoxyphenol <=> 2-Methoxy-6-all-trans-polyprenyl-1,4-benzoquinol. 2-Polyprenyl-6-methoxyphenol + Oxygen <=> 2-Methoxy-6-all-trans-polyprenyl-1,4-benzoquinol + H2O (R12658, EC 1.14.13.-). Catalysed by 2-octaprenyl-6-methoxyphenol hydroxylase: NTG6680_0169.
Step 7: 2-Methoxy-6-all-trans-polyprenyl-1,4-benzoquinol <=> 5-Methoxy-2-methyl-3-(all-trans-polyprenyl)benzene-1,4-diol. S-Adenosyl-L-methionine + 2-Methoxy-6-all-trans-polyprenyl-1,4-benzoquinol <=> S-Adenosyl-L-homocysteine + 5-Methoxy-2-methyl-3-(all-trans-polyprenyl)benzene-1,4-diol (R09737, EC 2.1.1.201). Catalysed by demethylmenaquinone methyltransferase / 2-methoxy-6-polyprenyl-1,4-benzoquinol methylase: ubiE (NTG6680_0697).
Step 8: 5-Methoxy-2-methyl-3-(all-trans-polyprenyl)benzene-1,4-diol <=> 3-Demethylubiquinol. 5-Methoxy-2-methyl-3-(all-trans-polyprenyl)benzene-1,4-diol + Reduced acceptor + Oxygen <=> 3-Demethylubiquinol + Acceptor + H2O (R12067, EC 1.14.99.60). Catalysed by 3-demethoxyubiquinol 3-hydroxylase: coq (NTG6680_2690).
Step 9: 3-Demethylubiquinol <=> Ubiquinol. S-Adenosyl-L-methionine + 3-Demethylubiquinol <=> S-Adenosyl-L-homocysteine + Ubiquinol (R12657, EC 2.1.1.64). Catalysed by 2-polyprenyl-6-hydroxyphenyl methylase / 3-demethylubiquinone-9 3-methyltransferase: ubiG.

## Reaction sequence 4
Step 1: L-Glutamate <=> L-Glutamyl-tRNA(Glu). tRNA(Glu) + L-Glutamate + ATP <=> L-Glutamyl-tRNA(Glu) + Diphosphate + AMP (R05578, EC 6.1.1.17). Catalysed by glutamyl-tRNA synthetase: gltX (NTG6680_1678).
Step 2: L-Glutamyl-tRNA(Glu) <=> (S)-4-Amino-5-oxopentanoate. L-Glutamyl-tRNA(Glu) + NADPH + H+ <=> (S)-4-Amino-5-oxopentanoate + tRNA(Glu) + NADP+ (R04109, EC 1.2.1.70). Catalysed by glutamyl-tRNA reductase: hemA (NTG6680_3025).
Step 3: (S)-4-Amino-5-oxopentanoate <=> 5-Aminolevulinate. 5-Aminolevulinate <=> (S)-4-Amino-5-oxopentanoate (R02272, EC 5.4.3.8). Catalysed by glutamate-1-semialdehyde 2,1-aminomutase: hemL (NTG6680_2961).
Step 4: 5-Aminolevulinate <=> Porphobilinogen. 2 5-Aminolevulinate <=> Porphobilinogen + 2 H2O (R00036, EC 4.2.1.24). Catalysed by porphobilinogen synthase: hemB (NTG6680_2959).
Step 5: Porphobilinogen <=> Hydroxymethylbilane. 4 Porphobilinogen + H2O <=> Hydroxymethylbilane + 4 Ammonia (R00084, EC 2.5.1.61). Catalysed by hydroxymethylbilane synthase: hemC (NTG6680_2973).
Step 6: Hydroxymethylbilane <=> Uroporphyrinogen III. Hydroxymethylbilane <=> Uroporphyrinogen III + H2O (R03165, EC 4.2.1.75). Catalysed by uroporphyrinogen-III synthase: NTG6680_2972.
Step 7: Uroporphyrinogen III <=> Coproporphyrinogen III. Uroporphyrinogen III <=> Coproporphyrinogen III + 4 CO2 (R03197, EC 4.1.1.37). Catalysed by uroporphyrinogen decarboxylase: hemE (NTG6680_0628).
Step 8: Coproporphyrinogen III <=> Protoporphyrinogen IX. Coproporphyrinogen III + Oxygen <=> Protoporphyrinogen IX + 2 CO2 + 2 H2O (R03220, EC 1.3.3.3). Catalysed by coproporphyrinogen III oxidase: hemF (NTG6680_3022).
Step 9: Protoporphyrinogen IX => Protoporphyrin. Protoporphyrinogen IX + 3 Acceptor <=> Protoporphyrin + 3 Reduced acceptor (R12605, EC 1.3.99.-). Catalysed by protoporphyrinogen IX oxidase: NTG6680_3031.
Step 10: Protoporphyrin <=> Heme. Protoporphyrin + Fe2+ <=> Heme + 2 H+ (R00310, EC 4.98.1.1). Catalysed by protoporphyrin/coproporphyrin ferrochelatase: hemH (NTG6680_2490).

## Reaction sequence 5
Step 1: L-Glutamyl-tRNA(Glu) <=> (S)-4-Amino-5-oxopentanoate. Reaction R04109 (hemA), as in step 2 of reaction sequence 4.
Step 2: (S)-4-Amino-5-oxopentanoate <=> 5-Aminolevulinate. Reaction R02272 (hemL), as in step 3 of reaction sequence 4.
Step 3: 5-Aminolevulinate <=> Porphobilinogen. Reaction R00036 (hemB), as in step 4 of reaction sequence 4.
Step 4: Porphobilinogen <=> Hydroxymethylbilane. Reaction R00084 (hemC), as in step 5 of reaction sequence 4.
Step 5: Hydroxymethylbilane <=> Uroporphyrinogen III. Reaction R03165 (NTG6680_2972), as in step 6 of reaction sequence 4.
Step 6: Uroporphyrinogen III <=> Precorrin 2. 2 S-Adenosyl-L-methionine + Uroporphyrinogen III <=> 2 S-Adenosyl-L-homocysteine + Precorrin 2 (R03194, EC 2.1.1.107). Catalysed by uroporphyrin-III C-methyltransferase / precorrin-2 dehydrogenase / sirohydrochlorin ferrochelatase: cysG (NTG6680_2134); uroporphyrin-III C-methyltransferase: cobA (NTG6680_1368); uroporphyrin-III C-methyltransferase: NTG6680_2971.
Step 7: Precorrin 2 <=> Sirohydrochlorin. Precorrin 2 + NAD+ <=> Sirohydrochlorin + NADH + H+ (R03947, EC 1.3.1.76). Catalysed by uroporphyrin-III C-methyltransferase / precorrin-2 dehydrogenase / sirohydrochlorin ferrochelatase: cysG.
Step 8: Sirohydrochlorin <=> Siroheme. Siroheme + 2 H+ <=> Fe2+ + Sirohydrochlorin (R02864, EC 4.99.1.4). Catalysed by uroporphyrin-III C-methyltransferase / precorrin-2 dehydrogenase / sirohydrochlorin ferrochelatase: cysG.

## Reaction sequence 6
Step 1: Phosphoenolpyruvate + D-Erythrose 4-phosphate <=> 2-Dehydro-3-deoxy-D-arabino-heptonate 7-phosphate. Phosphoenolpyruvate + D-Erythrose 4-phosphate + H2O <=> 2-Dehydro-3-deoxy-D-arabino-heptonate 7-phosphate + Orthophosphate (R01826, EC 2.5.1.54). Catalysed by 3-deoxy-7-phosphoheptulonate synthase: aroF (NTG6680_2181), NTG6680_2325.
Step 2: 2-Dehydro-3-deoxy-D-arabino-heptonate 7-phosphate <=> 3-Dehydroquinate. 2-Dehydro-3-deoxy-D-arabino-heptonate 7-phosphate <=> 3-Dehydroquinate + Orthophosphate (R03083, EC 4.2.3.4). Catalysed by 3-dehydroquinate synthase: aroB (NTG6680_2609).
Step 3: 3-Dehydroquinate <=> 3-Dehydroshikimate. 3-Dehydroquinate <=> 3-Dehydroshikimate + H2O (R03084, EC 4.2.1.10). Catalysed by 3-dehydroquinate dehydratase II: aroQ (NTG6680_0103).
Step 4: 3-Dehydroshikimate <=> Shikimate. Shikimate + NADP+ <=> 3-Dehydroshikimate + NADPH + H+ (R02413, EC 1.1.1.25). Catalysed by shikimate dehydrogenase: aroE (NTG6680_1437).
Step 5: Shikimate <=> Shikimate 3-phosphate. ATP + Shikimate <=> ADP + Shikimate 3-phosphate (R02412, EC 2.7.1.71). Catalysed by shikimate kinase: aroK (NTG6680_2608).
Step 6: Shikimate 3-phosphate <=> 5-O-(1-Carboxyvinyl)-3-phosphoshikimate. Phosphoenolpyruvate + Shikimate 3-phosphate <=> Orthophosphate + 5-O-(1-Carboxyvinyl)-3-phosphoshikimate (R03460, EC 2.5.1.19). Catalysed by 3-phosphoshikimate 1-carboxyvinyltransferase: aroA-cmk (NTG6680_1287).
Step 7: 5-O-(1-Carboxyvinyl)-3-phosphoshikimate <=> Chorismate. 5-O-(1-Carboxyvinyl)-3-phosphoshikimate <=> Chorismate + Orthophosphate (R01714, EC 4.2.3.5). Catalysed by chorismate synthase: aroC (NTG6680_3161).

## Reaction sequence 7
Step 1: Chorismate <=> Anthranilate. Chorismate + Ammonia <=> Anthranilate + Pyruvate + H2O (R00985, EC 4.1.3.27). Catalysed by anthranilate synthase component I: trpE (NTG6680_0638); anthranilate synthase component II: pabA (NTG6680_2764). Alternatively: Chorismate + L-Glutamine <=> Anthranilate + Pyruvate + L-Glutamate (R00986, EC 4.1.3.27). Catalysed by anthranilate synthase component I: trpE; anthranilate synthase component II: pabA.
Step 2: Anthranilate <=> N-(5-Phospho-D-ribosyl)anthranilate. N-(5-Phospho-D-ribosyl)anthranilate + Diphosphate <=> Anthranilate + 5-Phospho-alpha-D-ribose 1-diphosphate (R01073, EC 2.4.2.18). Catalysed by anthranilate phosphoribosyltransferase: trpD (NTG6680_2763).
Step 3: N-(5-Phospho-D-ribosyl)anthranilate <=> 1-(2-Carboxyphenylamino)-1-deoxy-D-ribulose 5-phosphate (R03509, EC 5.3.1.24). Catalysed by phosphoribosylanthranilate isomerase: trpF (NTG6680_0680).
Step 4: 1-(2-Carboxyphenylamino)-1-deoxy-D-ribulose 5-phosphate <=> Indoleglycerol phosphate. 1-(2-Carboxyphenylamino)-1-deoxy-D-ribulose 5-phosphate <=> Indoleglycerol phosphate + CO2 + H2O (R03508, EC 4.1.1.48). Catalysed by indole-3-glycerol phosphate synthase: trpC (NTG6680_2692).
Step 5: Indoleglycerol phosphate <=> L-Tryptophan. L-Serine + Indoleglycerol phosphate <=> L-Tryptophan + D-Glyceraldehyde 3-phosphate + H2O (R02722, EC 4.2.1.20). Catalysed by tryptophan synthase alpha chain: trpA (NTG6680_0682); tryptophan synthase beta chain: trpB (NTG6680_0681).

## Reaction sequence 8
Step 1: L-Aspartate <=> 4-Phospho-L-aspartate. ATP + L-Aspartate <=> ADP + 4-Phospho-L-aspartate (R00480, EC 2.7.2.4). Catalysed by aspartate kinase: NTG6680_1145.
Step 2: 4-Phospho-L-aspartate <=> L-Aspartate 4-semialdehyde. L-Aspartate 4-semialdehyde + Orthophosphate + NADP+ <=> 4-Phospho-L-aspartate + NADPH + H+ (R02291, EC 1.2.1.11). Catalysed by aspartate-semialdehyde dehydrogenase: usg (NTG6680_0677).
Step 3: L-Aspartate 4-semialdehyde <=> L-Homoserine. L-Homoserine + NAD+ <=> L-Aspartate 4-semialdehyde + NADH + H+ (R01773, EC 1.1.1.3). Catalysed by homoserine dehydrogenase: hom (NTG6680_0374). Alternatively: L-Homoserine + NADP+ <=> L-Aspartate 4-semialdehyde + NADPH + H+ (R01775, EC 1.1.1.3). Catalysed by homoserine dehydrogenase: hom.
Step 4: L-Homoserine <=> O-Phospho-L-homoserine. ATP + L-Homoserine <=> ADP + O-Phospho-L-homoserine (R01771, EC 2.7.1.39). Catalysed by homoserine kinase type II: thrB (NTG6680_0151).
Step 5: O-Phospho-L-homoserine <=> L-Threonine. O-Phospho-L-homoserine + H2O <=> L-Threonine + Orthophosphate (R01466, EC 4.2.3.1). Catalysed by threonine synthase: thrC (NTG6680_0375).

## Reaction sequence 9
Step 1: 3-Methyl-2-oxobutanoic acid + Acetyl-CoA <=> alpha-Isopropylmalate. alpha-Isopropylmalate + CoA <=> Acetyl-CoA + 3-Methyl-2-oxobutanoic acid + H2O (R01213, EC 2.3.3.13). Catalysed by 2-isopropylmalate synthase: leuA (NTG6680_0518).
Step 2: alpha-Isopropylmalate <=> (2R,3S)-3-Isopropylmalate. alpha-Isopropylmalate <=> 2-Isopropylmaleate + H2O (R03968, EC 4.2.1.33). Catalysed by 3-isopropylmalate/(R)-2-methylmalate dehydratase large subunit: leuC (NTG6680_0673); 3-isopropylmalate/(R)-2-methylmalate dehydratase small subunit: leuD (NTG6680_0675). Then: (2R,3S)-3-Isopropylmalate <=> 2-Isopropylmaleate + H2O (R04001, EC 4.2.1.33). Catalysed by 3-isopropylmalate/(R)-2-methylmalate dehydratase large subunit: leuC; 3-isopropylmalate/(R)-2-methylmalate dehydratase small subunit: leuD.
Step 3: (2R,3S)-3-Isopropylmalate => 4-Methyl-2-oxopentanoate. (2R,3S)-3-Isopropylmalate + NAD+ <=> (2S)-2-Isopropyl-3-oxosuccinate + NADH + H+ (R04426, EC 1.1.1.85). Catalysed by 3-isopropylmalate dehydrogenase: leuB (NTG6680_0676). Then: 4-Methyl-2-oxopentanoate + CO2 <=> (2S)-2-Isopropyl-3-oxosuccinate (R01652). Non-enzymatic.

## Reaction sequence 10
Step 1: D-Glucose 1-phosphate <=> dTDP-glucose. dTTP + D-Glucose 1-phosphate <=> Diphosphate + dTDP-glucose (R02328, EC 2.7.7.24). Catalysed by glucose-1-phosphate thymidylyltransferase: rfbA (NTG6680_2783).
Step 2: dTDP-glucose <=> dTDP-4-oxo-6-deoxy-D-glucose. dTDP-glucose <=> dTDP-4-oxo-6-deoxy-D-glucose + H2O (R06513, EC 4.2.1.46). Catalysed by dTDP-glucose 4,6-dehydratase: rfbB (NTG6680_2782).
Step 3: dTDP-4-oxo-6-deoxy-D-glucose <=> dTDP-4-dehydro-beta-L-rhamnose (R06514, EC 5.1.3.13). Catalysed by dTDP-4-dehydrorhamnose 3,5-epimerase: rfbC (NTG6680_2784).
Step 4: dTDP-4-dehydro-beta-L-rhamnose <=> dTDP-L-rhamnose. dTDP-L-rhamnose + NADP+ <=> dTDP-4-dehydro-beta-L-rhamnose + NADPH + H+ (R02777, EC 1.1.1.133). Catalysed by dTDP-4-dehydrorhamnose reductase: rfbD (NTG6680_2756).

## Reaction sequence 11
Step 1: L-Serine <=> O-Acetyl-L-serine. L-Serine + Acetyl-CoA <=> O-Acetyl-L-serine + CoA (R00586, EC 2.3.1.30). Catalysed by serine O-acetyltransferase: NTG6680_1993, cysE (NTG6680_2639).
Step 2: O-Acetyl-L-serine + Hydrogen sulfide <=> L-Cysteine. O-Acetyl-L-serine + Hydrogen sulfide <=> L-Cysteine + Acetate (R00897, EC 2.5.1.47). Catalysed by cysteine synthase: cysK (NTG6680_0542), cysK (NTG6680_0612).

## Reaction sequence 12 (genes listed for only part of it)
Step 1: GTP <=> 2,5-Diamino-6-(5-phospho-D-ribosylamino)pyrimidin-4(3H)-one. GTP + 4 H2O <=> Formate + 2,5-Diamino-6-(5-phospho-D-ribosylamino)pyrimidin-4(3H)-one + 2 Orthophosphate (R00425, EC 3.5.4.25). Catalysed by 3,4-dihydroxy 2-butanone 4-phosphate synthase / GTP cyclohydrolase II: ribB (NTG6680_2945).
Step 2: 2,5-Diamino-6-(5-phospho-D-ribosylamino)pyrimidin-4(3H)-one <=> 5-Amino-6-(5'-phosphoribosylamino)uracil. 2,5-Diamino-6-(5-phospho-D-ribosylamino)pyrimidin-4(3H)-one + H2O <=> 5-Amino-6-(5'-phosphoribosylamino)uracil + Ammonia (R03459, EC 3.5.4.26). Catalysed by diaminohydroxyphosphoribosylaminopyrimidine deaminase / 5-amino-6-(5-phosphoribosylamino)uracil reductase: ribD (NTG6680_2943).
Step 3: 5-Amino-6-(5'-phosphoribosylamino)uracil <=> 5-Amino-6-(5'-phospho-D-ribitylamino)uracil. 5-Amino-6-(5'-phospho-D-ribitylamino)uracil + NADP+ <=> 5-Amino-6-(5'-phosphoribosylamino)uracil + NADPH + H+ (R03458, EC 1.1.1.193). Catalysed by diaminohydroxyphosphoribosylaminopyrimidine deaminase / 5-amino-6-(5-phosphoribosylamino)uracil reductase: ribD.
Step 4: 5-Amino-6-(5'-phospho-D-ribitylamino)uracil <=> 5-Amino-6-(1-D-ribitylamino)uracil. Reaction R07280. No gene is listed for this step.
Step 5: New starting compound: D-Ribulose 5-phosphate <=> L-3,4-Dihydroxybutan-2-one 4-phosphate. D-Ribulose 5-phosphate <=> L-3,4-Dihydroxybutan-2-one 4-phosphate + Formate (R07281, EC 4.1.99.12). Catalysed by 3,4-dihydroxy 2-butanone 4-phosphate synthase / GTP cyclohydrolase II: ribB.
Step 6: 5-Amino-6-(1-D-ribitylamino)uracil + L-3,4-Dihydroxybutan-2-one 4-phosphate <=> 6,7-Dimethyl-8-(D-ribityl)lumazine. 5-Amino-6-(1-D-ribitylamino)uracil + L-3,4-Dihydroxybutan-2-one 4-phosphate <=> 6,7-Dimethyl-8-(D-ribityl)lumazine + 2 H2O + Orthophosphate (R04457, EC 2.5.1.78). Catalysed by 6,7-dimethyl-8-ribityllumazine synthase: ribE (NTG6680_2946).
Step 7: 6,7-Dimethyl-8-(D-ribityl)lumazine <=> Riboflavin. 2 6,7-Dimethyl-8-(D-ribityl)lumazine <=> Riboflavin + 5-Amino-6-(1-D-ribitylamino)uracil (R00066, EC 2.5.1.9). Catalysed by riboflavin synthase: ribE (NTG6680_2944).
Step 8: Riboflavin <=> FMN. ATP + Riboflavin <=> ADP + FMN (R00549, EC 2.7.1.26). Catalysed by riboflavin kinase / FMN adenylyltransferase: ribF (NTG6680_1613).
Step 9: FMN <=> FAD. ATP + FMN <=> Diphosphate + FAD (R00161, EC 2.7.7.2). Catalysed by riboflavin kinase / FMN adenylyltransferase: ribF.

## Reaction sequence 13 (genes listed for only part of it)
Step 1: D-Glyceraldehyde 3-phosphate + Pyruvate <=> 1-Deoxy-D-xylulose 5-phosphate. Pyruvate + D-Glyceraldehyde 3-phosphate <=> 1-Deoxy-D-xylulose 5-phosphate + CO2 (R05636, EC 2.2.1.7). Catalysed by 1-deoxy-D-xylulose-5-phosphate synthase: dxs (NTG6680_2451).
Step 2: 1-Deoxy-D-xylulose 5-phosphate <=> 2-C-Methyl-D-erythritol 4-phosphate. 2-C-Methyl-D-erythritol 4-phosphate + NADP+ <=> 1-Deoxy-D-xylulose 5-phosphate + NADPH + H+ (R05688, EC 1.1.1.267). Catalysed by 1-deoxy-D-xylulose-5-phosphate reductoisomerase: dxr (NTG6680_1511).
Step 3: 2-C-Methyl-D-erythritol 4-phosphate <=> 4-(Cytidine 5'-diphospho)-2-C-methyl-D-erythritol. 2-C-Methyl-D-erythritol 4-phosphate + CTP <=> 4-(Cytidine 5'-diphospho)-2-C-methyl-D-erythritol + Diphosphate (R05633, EC 2.7.7.60). Catalysed by 2-C-methyl-D-erythritol 4-phosphate cytidylyltransferase: ispD (NTG6680_0917).
Step 4: 4-(Cytidine 5'-diphospho)-2-C-methyl-D-erythritol <=> 2-Phospho-4-(cytidine 5'-diphospho)-2-C-methyl-D-erythritol. 4-(Cytidine 5'-diphospho)-2-C-methyl-D-erythritol + ATP <=> 2-Phospho-4-(cytidine 5'-diphospho)-2-C-methyl-D-erythritol + ADP (R05634, EC 2.7.1.148). Catalysed by 4-diphosphocytidyl-2-C-methyl-D-erythritol kinase: ispE (NTG6680_2661).
Step 5: 2-Phospho-4-(cytidine 5'-diphospho)-2-C-methyl-D-erythritol <=> 2-C-Methyl-D-erythritol 2,4-cyclodiphosphate. 2-Phospho-4-(cytidine 5'-diphospho)-2-C-methyl-D-erythritol <=> 2-C-Methyl-D-erythritol 2,4-cyclodiphosphate + CMP (R05637, EC 4.6.1.12). Catalysed by 2-C-methyl-D-erythritol 2,4-cyclodiphosphate synthase: ispF (NTG6680_0918).
Step 6: 2-C-Methyl-D-erythritol 2,4-cyclodiphosphate <=> 1-Hydroxy-2-methyl-2-butenyl 4-diphosphate. 2-C-Methyl-D-erythritol 2,4-cyclodiphosphate + 2 Reduced ferredoxin <=> 1-Hydroxy-2-methyl-2-butenyl 4-diphosphate + H2O + 2 Oxidized ferredoxin (R08689, EC 1.17.7.1). Catalysed by (E)-4-hydroxy-3-methylbut-2-enyl-diphosphate synthase: ispG (NTG6680_1685). Alternatively: 1-Hydroxy-2-methyl-2-butenyl 4-diphosphate + H2O + Oxidized flavodoxin <=> 2-C-Methyl-D-erythritol 2,4-cyclodiphosphate + Reduced flavodoxin (R10859, EC 1.17.7.3). Catalysed by (E)-4-hydroxy-3-methylbut-2-enyl-diphosphate synthase: ispG.
Step 7: 1-Hydroxy-2-methyl-2-butenyl 4-diphosphate <=> Isopentenyl diphosphate. 1-Hydroxy-2-methyl-2-butenyl 4-diphosphate + 2 Reduced ferredoxin + 2 H+ <=> Isopentenyl diphosphate + 2 Oxidized ferredoxin + H2O (R05884, EC 1.17.7.4). Catalysed by 4-hydroxy-3-methylbut-2-en-1-yl diphosphate reductase: ispH (NTG6680_1617).
Step 8: Isopentenyl diphosphate <=> Dimethylallyl diphosphate. Reaction R01123. No gene is listed for this step.

## Reaction sequence 14 (genes listed for only part of it)
Step 1: D-Ribulose 1,5-bisphosphate <=> 2-Phosphoglycolate + 3-Phospho-D-glycerate. D-Ribulose 1,5-bisphosphate + Oxygen <=> 3-Phospho-D-glycerate + 2-Phosphoglycolate (R03140, EC 4.1.1.39). Catalysed by ribulose-bisphosphate carboxylase large chain: cbbL (NTG6680_1611); ribulose-bisphosphate carboxylase small chain: cbbS (NTG6680_1610).
Step 2: 2-Phosphoglycolate <=> Glycolate. 2-Phosphoglycolate + H2O <=> Glycolate + Orthophosphate (R01334, EC 3.1.3.18). Catalysed by phosphoglycolate phosphatase: NTG6680_0637, NTG6680_1874.
Step 3: Glycolate + Oxygen <=> Glyoxylate + Hydrogen peroxide (R00475, EC 1.1.3.15). Catalysed by glycolate dehydrogenase FAD-linked subunit: glcD (NTG6680_0562); glycolate dehydrogenase FAD-binding subunit: glcE (NTG6680_0563); glycolate dehydrogenase iron-sulfur subunit: glcF (NTG6680_0564).
Step 4: Hydrogen peroxide <=> Oxygen. 2 Hydrogen peroxide <=> Oxygen + 2 H2O (R00009, EC 1.11.1.6). Catalysed by catalase: katE (NTG6680_1220), katA (NTG6680_2097), katA (NTG6680_2735).
Step 5: From the product of step 3: Glyoxylate + L-Glutamate <=> 2-Oxoglutarate + Glycine. Glycine + 2-Oxoglutarate <=> Glyoxylate + L-Glutamate (R00372, EC 2.6.1.44). Catalysed by alanine-glyoxylate transaminase / serine-glyoxylate transaminase / serine-pyruvate transaminase: NTG6680_0565.
Alternative to step 5: Glyoxylate => Glycine. L-Alanine + Glyoxylate <=> Pyruvate + Glycine (R00369, EC 2.6.1.44). Catalysed by alanine-glyoxylate transaminase / serine-glyoxylate transaminase / serine-pyruvate transaminase: NTG6680_0565.
Step 6: Glycine <=> L-Serine. 5,10-Methylenetetrahydrofolate + Glycine + H2O <=> Tetrahydrofolate + L-Serine (R00945, EC 2.1.2.1). Catalysed by glycine hydroxymethyltransferase: glyA (NTG6680_2941).
Step 7: L-Serine + Glyoxylate <=> Hydroxypyruvate + Glycine (R00588, EC 2.6.1.45). Catalysed by alanine-glyoxylate transaminase / serine-glyoxylate transaminase / serine-pyruvate transaminase: NTG6680_0565.
Step 8: Hydroxypyruvate <=> D-Glycerate. Reaction R01388 or R01392. No gene is listed for this step.
Step 9: D-Glycerate <=> 3-Phospho-D-glycerate. Reaction R01514. No gene is listed for this step.
Step 10: From the product of step 7: Glycine <=> Ammonia. Glycine + Tetrahydrofolate + NAD+ <=> 5,10-Methylenetetrahydrofolate + Ammonia + CO2 + NADH + H+ (R01221, EC 1.4.1.27). Catalysed by glycine cleavage system P protein (glycine dehydrogenase): gcvP (NTG6680_3113); dihydrolipoyl dehydrogenase: odhL (NTG6680_2394), NTG6680_2694; glycine cleavage system T protein (aminomethyltransferase): gcvT (NTG6680_3111); glycine cleavage system H protein: gcvH (NTG6680_3112).

## Reaction sequence 15 (genes listed for only part of it)
Step 1: L-Aspartate <=> 4-Phospho-L-aspartate. Reaction R00480 (NTG6680_1145), as in step 1 of reaction sequence 8.
Step 2: 4-Phospho-L-aspartate <=> L-Aspartate 4-semialdehyde. Reaction R02291 (usg), as in step 2 of reaction sequence 8.
Step 3: L-Aspartate 4-semialdehyde <=> (2S,4S)-4-Hydroxy-2,3,4,5-tetrahydrodipicolinate. L-Aspartate 4-semialdehyde + Pyruvate <=> (2S,4S)-4-Hydroxy-2,3,4,5-tetrahydrodipicolinate + H2O (R10147, EC 4.3.3.7). Catalysed by 4-hydroxy-tetrahydrodipicolinate synthase: dapA (NTG6680_2601).
Step 4: (2S,4S)-4-Hydroxy-2,3,4,5-tetrahydrodipicolinate <=> 2,3,4,5-Tetrahydrodipicolinate. 2,3,4,5-Tetrahydrodipicolinate + NAD+ + H2O <=> (2S,4S)-4-Hydroxy-2,3,4,5-tetrahydrodipicolinate + NADH + H+ (R04198, EC 1.17.1.8). Catalysed by 4-hydroxy-tetrahydrodipicolinate reductase: NTG6680_0354, dapB (NTG6680_2484). Alternatively: 2,3,4,5-Tetrahydrodipicolinate + NADP+ + H2O <=> (2S,4S)-4-Hydroxy-2,3,4,5-tetrahydrodipicolinate + NADPH + H+ (R04199, EC 1.17.1.8). Catalysed by 4-hydroxy-tetrahydrodipicolinate reductase: NTG6680_0354, dapB.
Step 5: 2,3,4,5-Tetrahydrodipicolinate <=> LL-2,6-Diaminoheptanedioate. Reaction R07613. No gene is listed for this step.
Step 6: LL-2,6-Diaminoheptanedioate <=> meso-2,6-Diaminoheptanedioate (R02735, EC 5.1.1.7). Catalysed by diaminopimelate epimerase: dapF (NTG6680_3123).
Step 7: meso-2,6-Diaminoheptanedioate <=> L-Lysine. meso-2,6-Diaminoheptanedioate <=> L-Lysine + CO2 (R00451, EC 4.1.1.20). Catalysed by diaminopimelate decarboxylase: lysA (NTG6680_0547).

## Reaction sequence 16 (genes listed for only part of it)
Step 1: Acetyl-CoA + Oxaloacetate <=> Citrate. Citrate + CoA <=> Acetyl-CoA + H2O + Oxaloacetate (R00351, EC 2.3.3.1). Catalysed by citrate synthase: gltA (NTG6680_2397).
Step 2: Citrate <=> cis-Aconitate. Citrate <=> cis-Aconitate + H2O (R01325, EC 4.2.1.3). Catalysed by aconitate hydratase: acnA (NTG6680_0886).
Step 3: cis-Aconitate <=> Isocitrate. Isocitrate <=> cis-Aconitate + H2O (R01900, EC 4.2.1.3). Catalysed by aconitate hydratase: acnA.
Step 4: Isocitrate <=> Glyoxylate. Reaction R00479. No gene is listed for this step.
Step 5: Acetyl-CoA + Glyoxylate => (S)-Malate. Reaction R00472 or R00473 then R10612. No gene is listed for this step.
Step 6: (S)-Malate <=> Oxaloacetate. (S)-Malate + NAD+ <=> Oxaloacetate + NADH + H+ (R00342, EC 1.1.1.37). Catalysed by malate dehydrogenase: mdh (NTG6680_2201).

## Reaction sequence 17 (genes listed for only part of it)
Step 1: L-Valine <=> 3-Methyl-2-oxobutanoic acid. Reaction R01214 (ilvE), as in step 5 of reaction sequence 1.
Step 2: 3-Methyl-2-oxobutanoic acid <=> 2-Dehydropantoate. 5,10-Methylenetetrahydrofolate + 3-Methyl-2-oxobutanoic acid + H2O <=> Tetrahydrofolate + 2-Dehydropantoate (R01226, EC 2.1.2.11). Catalysed by 3-methyl-2-oxobutanoate hydroxymethyltransferase: panB (NTG6680_0351).
Step 3: 2-Dehydropantoate <=> (R)-Pantoate. Reaction R02472. No gene is listed for this step.
Step 4: New starting compound: L-Aspartate <=> beta-Alanine. L-Aspartate <=> beta-Alanine + CO2 (R00489, EC 4.1.1.11). Catalysed by aspartate 1-decarboxylase: panD (NTG6680_0353).
Step 5: (R)-Pantoate + beta-Alanine <=> Pantothenate. ATP + (R)-Pantoate + beta-Alanine <=> AMP + Diphosphate + Pantothenate (R02473, EC 6.3.2.1). Catalysed by pantoate--beta-alanine ligase: panC (NTG6680_0352).

## Reaction sequence 18 (genes listed for only part of it)
Step 1: D-Glucose 1-phosphate <=> ADP-glucose. ATP + D-Glucose 1-phosphate <=> Diphosphate + ADP-glucose (R00948, EC 2.7.7.27). Catalysed by glucose-1-phosphate adenylyltransferase: glgC (NTG6680_1762).
Step 2: ADP-glucose <=> Amylose. ADP-glucose + Amylose <=> ADP + Amylose (R02421, EC 2.4.1.21). Catalysed by starch synthase: glgA (NTG6680_2920).
Step 3: Amylose <=> Starch (R02110, EC 2.4.1.18). Catalysed by 1,4-alpha-glucan branching enzyme: glgB (NTG6680_0754), glgB (NTG6680_1763).
Step 4: Starch <=> Maltodextrin. Starch + n H2O <=> (n+1) Maltodextrin (R11261, EC 3.2.1.68). Catalysed by isoamylase: glgX (NTG6680_0797).
Step 5: Maltodextrin <=> 1-alpha-D-[(1->4)-alpha-D-Glucosyl](n-1)-alpha-D-glucopyranoside. Reaction R01824. No gene is listed for this step.
Step 6: 1-alpha-D-[(1->4)-alpha-D-Glucosyl](n-1)-alpha-D-glucopyranoside <=> alpha,alpha-Trehalose. Reaction R11256. No gene is listed for this step.

## Reaction sequence 19 (genes listed for only part of it)
Step 1: Ammonia <=> L-Glutamine. Reaction R00253. No gene is listed for this step.
Step 2: L-Glutamine <=> Carbamoyl phosphate. 2 ATP + L-Glutamine + HCO3- + H2O <=> 2 ADP + Orthophosphate + L-Glutamate + Carbamoyl phosphate (R00575, EC 6.3.5.5). Catalysed by carbamoyl-phosphate synthase large subunit: carB (NTG6680_2481); carbamoyl-phosphate synthase small subunit: carA (NTG6680_2482).
Step 3: Carbamoyl phosphate <=> L-Citrulline. Carbamoyl phosphate + L-Ornithine <=> Orthophosphate + L-Citrulline (R01398, EC 2.1.3.3). Catalysed by ornithine carbamoyltransferase: argF (NTG6680_2810).
Step 4: L-Citrulline <=> N-(L-Arginino)succinate. ATP + L-Citrulline + L-Aspartate <=> AMP + Diphosphate + N-(L-Arginino)succinate (R01954, EC 6.3.4.5). Catalysed by argininosuccinate synthase: argG (NTG6680_2811).
Step 5: N-(L-Arginino)succinate <=> L-Arginine. N-(L-Arginino)succinate <=> Fumarate + L-Arginine (R01086, EC 4.3.2.1). Catalysed by argininosuccinate lyase: argH (NTG6680_2978).
Step 6: L-Arginine <=> CO2 + Ammonia. Reaction R13308. No gene is listed for this step.

## Reaction sequence 20 (genes listed for only part of it)
Step 1: Dimethylallyl diphosphate + Isopentenyl diphosphate <=> Geranyl diphosphate. Dimethylallyl diphosphate + Isopentenyl diphosphate <=> Diphosphate + Geranyl diphosphate (R01658, EC 2.5.1.1). Catalysed by farnesyl diphosphate synthase: ispA (NTG6680_2452).
Step 2: Geranyl diphosphate + Isopentenyl diphosphate <=> trans,trans-Farnesyl diphosphate. Geranyl diphosphate + Isopentenyl diphosphate <=> Diphosphate + trans,trans-Farnesyl diphosphate (R02003, EC 2.5.1.10). Catalysed by farnesyl diphosphate synthase: ispA.
Step 3: trans,trans-Farnesyl diphosphate + Isopentenyl diphosphate <=> Geranylgeranyl diphosphate. Reaction R02061. No gene is listed for this step.

## Further reactions
3-Oxo-OPC8-CoA <=> OPC6-CoA. OPC6-CoA + Acetyl-CoA <=> CoA + 3-Oxo-OPC8-CoA (R07891, EC 2.3.1.16). Catalysed by acetyl-CoA acyltransferase: paaJ (NTG6680_1249).
3-Oxo-OPC6-CoA <=> OPC4-CoA. OPC4-CoA + Acetyl-CoA <=> CoA + 3-Oxo-OPC6-CoA (R07895, EC 2.3.1.16). Catalysed by acetyl-CoA acyltransferase: paaJ.
3-Oxo-OPC4-CoA <=> (+)-7-Isojasmonic acid CoA. (+)-7-Isojasmonic acid CoA + Acetyl-CoA <=> CoA + 3-Oxo-OPC4-CoA (R07899, EC 2.3.1.16). Catalysed by acetyl-CoA acyltransferase: paaJ.
Geranylgeranyl diphosphate <=> Prephytoene diphosphate. 2 Geranylgeranyl diphosphate <=> Diphosphate + Prephytoene diphosphate (R02065, EC 2.5.1.32). Catalysed by 15-cis-phytoene synthase: NTG6680_1456.
Prephytoene diphosphate <=> 15-cis-Phytoene. Prephytoene diphosphate <=> Diphosphate + 15-cis-Phytoene (R04218, EC 2.5.1.32). Catalysed by 15-cis-phytoene synthase: NTG6680_1456.
Acetyl-CoA <=> Acetoacetyl-CoA. 2 Acetyl-CoA <=> CoA + Acetoacetyl-CoA (R00238, EC 2.3.1.16). Catalysed by acetyl-CoA acyltransferase: paaJ.
trans-Anhydromevalonate 5-phosphate <=> Isopentenyl phosphate. trans-Anhydromevalonate 5-phosphate <=> Isopentenyl phosphate + CO2 (R12895, EC 4.1.1.126). Catalysed by flavin prenyltransferase: ubiX.
Demethylmenaquinol <=> Menaquinol. Demethylmenaquinol + S-Adenosyl-L-methionine <=> Menaquinol + S-Adenosyl-L-homocysteine (R09736, EC 2.1.1.163). Catalysed by demethylmenaquinone methyltransferase / 2-methoxy-6-polyprenyl-1,4-benzoquinol methylase: ubiE.

Name of this pathway: Biosynthesis of secondary metabolites - Candidatus Nitrotoga arctica
KEGG pathway narc01110
Class: Pathway map
